SRR9205822.asm1 (Gibbons-Lab/2021_microbiome_course_data): One carbon pool by folate
Organism: an organism or community that the file does not name
3 reactions and 4 genes.
The model file names no subsystems; reactions are grouped by the subsystem or pathway that their identifiers have in BiGG, VMH, KEGG or MetaCyc, so a group may be only a fragment of its pathway.

1. Dihydrofolate reductase (NAD+) (DHFR2i), EC 1.5.1.3
   7,8-Dihydrofolate + H+ + NADH => NAD+ + 5,6,7,8-Tetrahydrofolate  (cytosol)
   Genes: k141_63_123

2. Glycine cleavage complex (GCCb), EC 2.1.2.10
   S Aminomethyldihydrolipoylprotein CH6NS2X + 5,6,7,8-Tetrahydrofolate => Dihydrolipolprotein H2S2X + 5,10-Methylenetetrahydrofolate + Ammonium  (cytosol)
   Genes: k141_10_73 or (k141_10_73 and k141_62_46)

3. FGFT_1
   N1-(5-Phospho-D-ribosyl)glycinamide + H2O + 5,10-Methenyltetrahydrofolate => N2-Formyl-N1-(5-phospho-D-ribosyl)glycinamide + 2 H+ + 5,6,7,8-Tetrahydrofolate  (cytosol)
   Genes: k141_93_21